mevalonate pathway II (archaea) in Ectocarpus
Subsystem of 16bestgem Ectocarpus sp7, a genome-scale metabolic model of Ectocarpus. It holds 6 reactions and 28 genes.

1. (R)-Mevalonate:NADP+ oxidoreductase (CoA acylating) (1.1.1.34-RXN)
   2 NADP+ + coenzyme A + (R)-mevalonate <=> 2 H+ + 2 NADPH + (S)-3-hydroxy-3-methylglutaryl-CoA  (cytosol)
   Genes: (Ec_08_002990_1) or (Ec_03_000580_2 and Ec_03_000580_1) or (Ec_03_000580_2 and Ec_03_000570_1 and Ec_03_000580_1) or (Ec_08_002990_1 and Ec_03_000580_2 and Ec_03_000580_1 and Ec_03_000570_1) or (Ec_03_000570_1) or (Ec_03_000600_1) or (Ec_11_004420_1)

2. (S)-3-Hydroxy-3-methylglutaryl-CoA acetoacetyl-CoA-lyase (HYDROXYMETHYLGLUTARYL-COA-SYNTHASE-RXN)
   acetoacetyl-CoA + H2O + acetyl-CoA <=> H+ + coenzyme A + (S)-3-hydroxy-3-methylglutaryl-CoA  (cytosol)
   Genes: (Ec_19_002030_1) or (Ec_21_004360_1) or (Ec_06_007380_1 and Ec_06_007380_2) or (Ec_21_004360_1 and Ec_19_002030_1) or (Ec_04_002480_1) or (Ec_06_007380_1)

3. Acetyl-CoA:acetyl-CoA C-acetyltransferase (ACETYL-COA-ACETYLTRANSFER-RXN)
   2 acetyl-CoA <=> acetoacetyl-CoA + coenzyme A  (cytosol)
   Genes: (Ec_24_000870_1) or (Ec_22_002850_1) or (Ec_16_001250_1) or (Ec_09_002970_2 and Ec_09_002970_1) or (Ec_19_004630_1) or (Ec_26_003940_1 and Ec_26_003940_2) or (Ec_19_000190_1) or (Ec_11_005740_1) or (Ec_26_003940_2)

4. ATP:(R)-mevalonate 5-phosphotransferase (MEVALONATE-KINASE-RXN)
   (R)-mevalonate + ATP <=> H+ + (R)-5-phosphomevalonate + ADP  (cytosol)
   Genes: Ec_26_004370_1

5. ATP:isopentenyl phosphate phosphotransferase (RXN-10068)
   ATP + 3-methylbut-3-en-1-yl phosphate <=> 3-methylbut-3-en-1-yl diphosphate + ADP  (cytosol)
   Genes: Ec_27_003730_1 and Ec_27_003730_2

6. Isopentenyl-diphosphate delta3-delta2-isomerase (IPPISOM-RXN)
   3-methylbut-3-en-1-yl diphosphate <=> prenyl diphosphate  (cytosol)
   Genes: (Ec_11_001030_1) or (Ec_18_002690_1) or (Ec_26_005750_2 and Ec_26_005750_1)